Butanoate metabolism in Lacticaseibacillus casei
Subsystem of Lactobacillus casei A2-362 (Tjmoutinho/Lactobacillus), a genome-scale metabolic model of Lacticaseibacillus casei. It holds 3 reactions and 3 genes.
The model file names no subsystems; reactions are grouped by the subsystem or pathway that their identifiers have in BiGG, VMH, KEGG or MetaCyc, so a group may be only a fragment of its pathway.

- ACTN <-> (S)-Acetoin in the cytosol. (R)-Acetoin racemase (EC 5.1.2.4), encoded by 1051653_._4_._peg_._3054.
- NADH + H+ + Butanal <-> NAD + n-Butanol in the cytosol. rxn02527 (EC 1.1.1.-), encoded by 1051653_._4_._peg_._1716.
- ATP + CoA + Acetoacetate -> PPi + AMP + H+ + Acetoacetyl-CoA in the cytosol. Acetoacetate:CoA ligase (AMP-forming) (EC 6.2.1.16), encoded by 1051653_._4_._peg_._468.